One subsystem of CAG-269_sp904384245 (ParkinsonLab/Chicken_microbiome), a genome-scale metabolic model of an organism or community that the file does not name: 7 reactions and 3 genes.

1. 1,2-Ethanediol:NAD+ oxidoreductase, EC 1.1.1.77
   NAD + 1,2-Ethanediol <=> H+ + NADH + Glycolaldehyde  (cytosol)
   Genes: k141_343_2050_3198 or k141_367_6241_3635

2. Deoxyguanosine:orthophosphate ribosyltransferase, EC 2.4.2.2, 2.4.2.4
   Phosphate + Deoxyguanosine <=> deoxyribose-1-phosphate + Guanine  (cytosol)
   Genes: k141_368_8891_10186

3. deoxyuridine:orthophosphate 2-deoxy-D-ribosyltransferase, EC 2.4.2.2, 2.4.2.4
   Phosphate + Deoxyuridine <=> deoxyribose-1-phosphate + Uracil  (cytosol)
   Genes: k141_368_8891_10186

4. Deoxyinosine:orthophosphate ribosyltransferase, EC 2.4.2.2, 2.4.2.4
   Phosphate + Deoxyinosine <=> deoxyribose-1-phosphate + HYXN  (cytosol)
   Genes: k141_368_8891_10186

5. Propane-1,2-diol:NAD+ oxidoreductase, EC 1.1.1.77
   NAD + 1,2-Propanediol <=> H+ + NADH + L-Lactaldehyde  (cytosol)
   Genes: k141_343_2050_3198 or k141_367_6241_3635

6. (S)-Propane-1,2-diol:NAD+ oxidoreductase, EC 1.1.1.77
   NAD + (2S)-propane-1,2-diol <=> H+ + NADH + L-Lactaldehyde  (cytosol)
   Genes: k141_343_2050_3198 or k141_367_6241_3635

7. (R)-Propane-1,2-diol:NAD+ oxidoreductase, EC 1.1.1.77
   NAD + (R)-1,2-Propanediol <=> H+ + NADH + D-Lactaldehyde  (cytosol)
   Genes: k141_343_2050_3198 or k141_367_6241_3635

Subsystem: PWY-8440